Organism: Fusobacterium russii ATCC 25533
Category: Metabolite Pathway / Metabolic
Propagated by homology from SMP0002075

## Summary
The degradation of deoxycytidine starts with deoxycytidine being introduced into the cytosol through either a nupG or nupC symporter. Once inside, it can can be degrade through water,a hydrogen ion and a deoxycytidien deaminsa resultin in the release of a ammonium and a a deoxyuridine. The deoxyuridine is then degraded through a uracil phosphorylase resulting in the release of a deoxyribose 1-phosphate and a uracil. The degradation of thymidine starts with thymidine being introduced into the cytosol through either a nupG or nupC symporter. Thymidine is then degrades through a phosphorylase resulting in the release of a thymine and a deoxyribose 1-phosphate.

Pathway: Pyrimidine Deoxyribonucleosides Degradation (SMP0501803)